A KEGG organism pathway
Organism: Bacillus sp. V3 (Prokaryotes > Bacteria > Bacilli > Bacillus)
Genes are placed on KEGG's reference pathway by orthology. The organism may not use every step.
Only part of this genome's gene assignments is listed here.

Reaction sequence 1
Step 1: Glycine + Lipoylprotein <=> [Protein]-S8-aminomethyldihydrolipoyllysine + CO2 (R03425, EC 1.4.4.2). Catalysed by glycine cleavage system P protein (glycine dehydrogenase) subunit 1: gcvPA (I7V34_09660).
Step 2: [Protein]-S8-aminomethyldihydrolipoyllysine + Tetrahydrofolate <=> Dihydrolipoylprotein + 5,10-Methylenetetrahydrofolate + Ammonia (R04125, EC 2.1.2.10). Catalysed by glycine cleavage system T protein (aminomethyltransferase): gcvT (I7V34_09665).
Step 3: Dihydrolipoylprotein => Lipoylprotein. Dihydrolipoylprotein + NAD+ <=> Lipoylprotein + NADH + H+ (R03815, EC 1.8.1.4). Catalysed by dihydrolipoyl dehydrogenase: lpdA (I7V34_03065), lpdA (I7V34_09455), lpdA (I7V34_19025).
Step 4: From the substrate of step 2: Glycine + Tetrahydrofolate => Ammonia + 5,10-Methylenetetrahydrofolate. Glycine + Tetrahydrofolate + NAD+ <=> 5,10-Methylenetetrahydrofolate + Ammonia + CO2 + NADH + H+ (R01221, EC 1.4.1.27). Catalysed by glycine cleavage system P protein (glycine dehydrogenase) subunit 1: gcvPA; dihydrolipoyl dehydrogenase: lpdA; glycine cleavage system T protein (aminomethyltransferase): gcvT; glycine cleavage system H protein: gcvH (I7V34_12790).

Further reactions
* 4-Phospho-L-aspartate => L-Aspartate 4-semialdehyde. L-Aspartate 4-semialdehyde + Orthophosphate + NADP+ <=> 4-Phospho-L-aspartate + NADPH + H+ (R02291, EC 1.2.1.11). Catalysed by aspartate-semialdehyde dehydrogenase: asd (I7V34_04140).
* L-Aspartate 4-semialdehyde => L-2,4-Diaminobutanoate. L-Glutamate + L-Aspartate 4-semialdehyde <=> 2-Oxoglutarate + L-2,4-Diaminobutanoate (R06977, EC 2.6.1.76). Catalysed by diaminobutyrate-2-oxoglutarate transaminase: I7V34_13065.
* O-Phospho-L-homoserine => L-Threonine. O-Phospho-L-homoserine + H2O <=> L-Threonine + Orthophosphate (R01466, EC 4.2.3.1). Catalysed by threonine synthase: I7V34_19110.
* L-Serine => Pyruvate. L-Serine <=> Pyruvate + Ammonia (R00220, EC 4.3.1.19). Catalysed by threonine dehydratase: ilvA (I7V34_19100).
* 3-Phosphonooxypyruvate <=> O-Phospho-L-serine. O-Phospho-L-serine + 2-Oxoglutarate <=> 3-Phosphonooxypyruvate + L-Glutamate (R04173, EC 2.6.1.52). Catalysed by phosphoserine aminotransferase: serC (I7V34_13630).
* L-Cystathionine <=> L-Cysteine. L-Cystathionine + H2O <=> L-Cysteine + Ammonia + 2-Oxobutanoate (R01001, EC 4.4.1.1). Catalysed by cystathionine gamma-lyase / homocysteine desulfhydrase: I7V34_10320.
* L-Threonine <=> Glycine. L-Threonine <=> Glycine + Acetaldehyde (R00751, EC 4.1.2.48). Catalysed by threonine aldolase: ltaE (I7V34_07480).
* Glycine <=> L-Allothreonine. L-Allothreonine <=> Glycine + Acetaldehyde (R06171, EC 4.1.2.48). Catalysed by threonine aldolase: ltaE.
* L-Threonine => 2-Oxobutanoate. L-Threonine <=> 2-Oxobutanoate + Ammonia (R00996, EC 4.3.1.19). Catalysed by threonine dehydratase: ilvA.
* L-Serine => Phosphatidylserine. CDP-diacylglycerol + L-Serine <=> CMP + Phosphatidylserine (R01800, EC 2.7.8.8). Catalysed by CDP-diacylglycerol---serine O-phosphatidyltransferase: pssA (I7V34_04745), pssA (I7V34_10260).
* L-Serine => L-Tryptophan. L-Serine + Indoleglycerol phosphate <=> L-Tryptophan + D-Glyceraldehyde 3-phosphate + H2O (R02722, EC 4.2.1.20). Catalysed by tryptophan synthase alpha chain: trpA (I7V34_07900).
* 2-Phospho-D-glycerate <=> 3-Phospho-D-glycerate (R01518, EC 5.4.2.11). Catalysed by 2,3-bisphosphoglycerate-dependent phosphoglycerate mutase: I7V34_01340.

The pathway described above: Glycine, serine and threonine metabolism - Bacillus sp. V3
KEGG pathway bacv00260
Class: Metabolism > Amino acid metabolism
